AGORA2 Lachnoclostridium nov ERR171281: Squalene and cholesterol synthesis
Organism: Lachnoclostridium nov ERR171281
5 reactions and 7 genes.
Reactions are grouped by the subsystem they have in other AGORA2 strains.

1. Hydroxymethylglutaryl CoA synthase, EC 2.3.3.10
   CoA + H+ + Hydroxymethylglutaryl-CoA ⇌ Acetoacetyl-CoA + Acetyl-CoA + H2O  (cytoplasm)
   Genes: ERR171281.contigs.RAST.CDS.4588

2. Mevalonate Kinase (ATP) Cytosol
   ATP + (R)-mevalonate → (R)-5-phosphonatomevalonate(3-) + ADP + H+  (cytoplasm)
   Genes: ERR171281.contigs.RAST.CDS.5382

3. Phosphomevalonate Kinase, Cytosol
   (R)-5-phosphonatomevalonate(3-) + ATP → (R)-5-Diphosphomevalonate + ADP  (cytoplasm)
   Genes: ERR171281.contigs.RAST.CDS.5380

4. Diphosphomevalonate Decarboxylase, Cytosol
   (R)-5-Diphosphomevalonate + ATP → ADP + CO2 + Isopentenyl diphosphate + phosphate  (cytoplasm)
   Genes: ERR171281.contigs.RAST.CDS.5381

5. Isopentenyl-Diphosphate D-Isomerase, EC 5.3.3.2
   Isopentenyl diphosphate ⇌ Dimethylallyl diphosphate  (cytoplasm)
   Genes: ERR171281.contigs.RAST.CDS.2387 or ERR171281.contigs.RAST.CDS.2492 or ERR171281.contigs.RAST.CDS.4402

Genes: ERR171281.contigs.RAST.CDS.5381, ERR171281.contigs.RAST.CDS.4588, ERR171281.contigs.RAST.CDS.2387, ERR171281.contigs.RAST.CDS.2492, ERR171281.contigs.RAST.CDS.4402, ERR171281.contigs.RAST.CDS.5382, ERR171281.contigs.RAST.CDS.5380